Transport, Outer Membrane Porin in Escherichia coli str. K-12 substr. MG1655 (part 1 of 2)
Subsystem of m9-EX_glyc_e:5.0-deletion_Ar1Context_Model (extrevaro/e-merlin), a genome-scale metabolic model of Escherichia coli str. K-12 substr. MG1655. It holds 270 reactions and 7 genes.
The model file names no subsystems; reactions are grouped by the subsystem or pathway that their identifiers have in BiGG, VMH, KEGG or MetaCyc, so a group may be only a fragment of its pathway.

1. (R)-Propane-1,2-diol transport via diffusion (extracellular to periplasm) (12PPDRtex)
   (R)-Propane-1,2-diol [extracellular space] ⇌ (R)-Propane-1,2-diol [periplasm]
   Genes: phoE [b0241] or ompF [b0929] or ompN [b1377] or ompC [b2215]

2. (S)-Propane-1,2-diol transport via diffusion (extracellular to periplasm) (12PPDStex)
   (S)-Propane-1,2-diol [extracellular space] ⇌ (S)-Propane-1,2-diol [periplasm]
   Genes: phoE [b0241] or ompF [b0929] or ompN [b1377] or ompC [b2215]

3. 23cAMP transport via diffusion (extracellular to periplasm) (23CAMPtex)
   2',3'-Cyclic AMP [extracellular space] ⇌ 2',3'-Cyclic AMP [periplasm]
   Genes: phoE [b0241] or ompF [b0929] or ompN [b1377] or ompC [b2215]

4. 23cCMP transport via diffusion (extracellular to periplasm) (23CCMPtex)
   2',3'-Cyclic CMP [extracellular space] ⇌ 2',3'-Cyclic CMP [periplasm]
   Genes: phoE [b0241] or ompF [b0929] or ompN [b1377] or ompC [b2215]

5. 23cGMP transport via diffusion (extracellular to periplasm) (23CGMPtex)
   2',3'-Cyclic GMP [extracellular space] ⇌ 2',3'-Cyclic GMP [periplasm]
   Genes: phoE [b0241] or ompF [b0929] or ompN [b1377] or ompC [b2215]

6. 23cUMP transport via diffusion (extracellular to periplasm) (23CUMPtex)
   2',3'-Cyclic UMP [extracellular space] ⇌ 2',3'-Cyclic UMP [periplasm]
   Genes: phoE [b0241] or ompF [b0929] or ompN [b1377] or ompC [b2215]

7. 2,3-diaminopropionate transport via diffusion (23DAPPAtex)
   2,3-diaminopropionate [extracellular space] ⇌ 2,3-diaminopropionate [periplasm]
   Genes: phoE [b0241] or ompF [b0929] or ompN [b1377] or ompC [b2215]

8. Meso-2,6-Diaminoheptanedioate transport via diffusion (extracellular to periplasm) (26DAHtex)
   Meso-2,6-Diaminoheptanedioate [extracellular space] ⇌ Meso-2,6-Diaminoheptanedioate [periplasm]
   Genes: phoE [b0241] or ompF [b0929] or ompN [b1377] or ompC [b2215]

9. Dihydroxyphenylacetaldehyde transport via diffusion (extracellular to periplasm) (34dhpactex)
   3,4-Dihydroxyphenylacetaldehyde [extracellular space] ⇌ 3,4-Dihydroxyphenylacetaldehyde [periplasm]
   Genes: phoE [b0241] or ompF [b0929] or ompN [b1377] or ompC [b2215]

10. 3AMP transport via diffusion (extracellular to periplasm) (3AMPtex)
   3 AMP C10H12N5O7P [extracellular space] ⇌ 3 AMP C10H12N5O7P [periplasm]
   Genes: phoE [b0241] or ompF [b0929] or ompN [b1377] or ompC [b2215]

11. 3CMP transport via diffusion (extracellular to periplasm) (3CMPtex)
   3 CMP C9H12N3O8P [extracellular space] ⇌ 3 CMP C9H12N3O8P [periplasm]
   Genes: phoE [b0241] or ompF [b0929] or ompN [b1377] or ompC [b2215]

12. 3GMP transport via diffusion (extracellular to periplasm) (3GMPtex)
   Guanosine 3 phosphate C10H12N5O8P [extracellular space] ⇌ Guanosine 3 phosphate C10H12N5O8P [periplasm]
   Genes: phoE [b0241] or ompF [b0929] or ompN [b1377] or ompC [b2215]

13. 5-Methylthio-D-ribose transport via proton diffusion (extracellular to periplasm) (5MTRtex)
   5-Methylthio-D-ribose [extracellular space] ⇌ 5-Methylthio-D-ribose [periplasm]
   Genes: phoE [b0241] or ompF [b0929] or ompN [b1377] or ompC [b2215]

14. 4-aminobutyrate transport via diffusion (extracellular to periplasm) (ABUTtex)
   4-Aminobutanoate [extracellular space] ⇌ 4-Aminobutanoate [periplasm]
   Genes: phoE [b0241] or ompF [b0929] or ompN [b1377] or ompC [b2215]

15. 3-hydroxypropionate transport via diffusion (extracellular to periplasm) (3HPPtex)
   3-Hydroxypropanoate [extracellular space] ⇌ 3-Hydroxypropanoate [periplasm]
   Genes: phoE [b0241] or ompF [b0929] or ompN [b1377] or ompC [b2215]

16. Acetoacetate transport via diffusion (extracellular to periplasm) (ACACtex)
   Acetoacetate [extracellular space] ⇌ Acetoacetate [periplasm]
   Genes: phoE [b0241] or ompF [b0929] or ompN [b1377] or ompC [b2215]

17. Acetaldehyde transport via diffusion (extracellular to periplasm) (ACALDtex)
   Acetaldehyde [extracellular space] ⇌ Acetaldehyde [periplasm]
   Genes: phoE [b0241] or ompF [b0929] or ompN [b1377] or ompC [b2215]

18. N-acetyl-D-galactosamine 1-phosphate transport via diffusion (extracellular to periplasm) (ACGAL1Ptex)
   N-Acetyl-D-galactosamine 1-phosphate [extracellular space] ⇌ N-Acetyl-D-galactosamine 1-phosphate [periplasm]
   Genes: phoE [b0241] or ompF [b0929] or ompN [b1377] or ompC [b2215]

19. N-acetyl-D-galactosamine transport via diffusion (extracellular to periplasm) (ACGALtex)
   N-Acetyl-D-galactosamine [extracellular space] ⇌ N-Acetyl-D-galactosamine [periplasm]
   Genes: phoE [b0241] or ompF [b0929] or ompN [b1377] or ompC [b2215]

20. N-acetyl-D-glucosamine 1-phosphate transport via diffusion (extracellular to periplasm) (ACGAM1Ptex)
   N-Acetyl-D-glucosamine 1-phosphate [extracellular space] ⇌ N-Acetyl-D-glucosamine 1-phosphate [periplasm]
   Genes: phoE [b0241] or ompF [b0929] or ompN [b1377] or ompC [b2215]

21. N-Acetyl-D-glucosamine transport via diffusion (extracellular to periplasm) (ACGAtex)
   N-Acetyl-D-glucosamine [extracellular space] ⇌ N-Acetyl-D-glucosamine [periplasm]
   Genes: phoE [b0241] or ompF [b0929] or ompN [b1377] or ompC [b2215]

22. N-acetyl-D-mannosamine transport via diffusion (extracellular to periplasm) (ACMANAtex)
   N-Acetyl-D-mannosamine [extracellular space] ⇌ N-Acetyl-D-mannosamine [periplasm]
   Genes: phoE [b0241] or ompF [b0929] or ompN [b1377] or ompC [b2215]

23. N-acetylmuramate transport via diffusion (extracellular to periplasm) (ACMUMtex)
   N-Acetylmuramate [extracellular space] → N-Acetylmuramate [periplasm]
   Genes: phoE [b0241] or ompF [b0929] or ompN [b1377] or ompC [b2215]

24. LalaDgluMdap (tripeptide) transport via diffusion (extracellular to periplasm) (3PEPTtex)
   L-alanine-D-glutamate-meso-2,6-diaminoheptanedioate [extracellular space] ⇌ L-alanine-D-glutamate-meso-2,6-diaminoheptanedioate [periplasm]
   Genes: phoE [b0241] or ompF [b0929] or ompN [b1377] or ompC [b2215]

25. 3UMP transport via diffusion (extracellular to periplasm) (3UMPtex)
   3 UMP C9H11N2O9P [extracellular space] ⇌ 3 UMP C9H11N2O9P [periplasm]
   Genes: phoE [b0241] or ompF [b0929] or ompN [b1377] or ompC [b2215]

26. 4-hydroxyphenylacetaldehyde transport via diffusion (extracellular to periplasm) (4HOXPACDtex)
   4-Hydroxyphenylacetaldehyde [extracellular space] ⇌ 4-Hydroxyphenylacetaldehyde [periplasm]
   Genes: phoE [b0241] or ompF [b0929] or ompN [b1377] or ompC [b2215]

27. LalaDgluMdapDala (pentapeptide) transport via diffusion (extracellular to periplasm) (4PEPTtex)
   L-alanine-D-glutamate-meso-2,6-diaminoheptanedioate-D-alanine [extracellular space] ⇌ L-alanine-D-glutamate-meso-2,6-diaminoheptanedioate-D-alanine [periplasm]
   Genes: phoE [b0241] or ompF [b0929] or ompN [b1377] or ompC [b2215]

28. 5-Dehydro-D-gluconate transport via diffusion (extracellular to periplasm) (5DGLCNtex)
   5-Dehydro-D-gluconate [extracellular space] ⇌ 5-Dehydro-D-gluconate [periplasm]
   Genes: phoE [b0241] or ompF [b0929] or ompN [b1377] or ompC [b2215]

29. Agmatine transport via diffusion (extracellular to periplasm) (AGMtex)
   Agmatine [extracellular space] ⇌ Agmatine [periplasm]
   Genes: phoE [b0241] or ompF [b0929] or ompN [b1377] or ompC [b2215]

30. O-Acetyl-L-serine transport via diffusion (extracellular to periplasm) (ACSERtex)
   O-Acetyl-L-serine [extracellular space] ⇌ O-Acetyl-L-serine [periplasm]
   Genes: phoE [b0241] or ompF [b0929] or ompN [b1377] or ompC [b2215]

31. Acetate transport via diffusion (extracellular to periplasm) (ACtex)
   Acetate [extracellular space] ⇌ Acetate [periplasm]
   Genes: phoE [b0241] or ompF [b0929] or ompN [b1377] or ompC [b2215]

32. Alpha-ketoglutarate transport via diffusion (extracellular to periplasm) (AKGtex)
   2-Oxoglutarate [extracellular space] ⇌ 2-Oxoglutarate [periplasm]
   Genes: phoE [b0241] or ompF [b0929] or ompN [b1377] or ompC [b2215]

33. Adenine transport via diffusion (extracellular to periplasm) (ADEtex)
   Adenine [extracellular space] ⇌ Adenine [periplasm]
   Genes: phoE [b0241] or ompF [b0929] or ompN [b1377] or ompC [b2215]

34. D-alanyl-D-alanine (DalaDala) transport via diffusion (extracellular to periplasm) (ALAALAtex)
   D-Alanyl-D-alanine [extracellular space] ⇌ D-Alanyl-D-alanine [periplasm]
   Genes: phoE [b0241] or ompF [b0929] or ompN [b1377] or ompC [b2215]

35. L-alanine transport via diffusion (extracellular to periplasm) (ALAtex)
   L-Alanine [extracellular space] ⇌ L-Alanine [periplasm]
   Genes: phoE [b0241] or ompF [b0929] or ompN [b1377] or ompC [b2215]

36. Allantoin transport via diffusion (extracellular to periplasm) (ALLTNtex)
   Allantoin [extracellular space] ⇌ Allantoin [periplasm]
   Genes: phoE [b0241] or ompF [b0929] or ompN [b1377] or ompC [b2215]

37. Allose transport via diffusion (extracellular to periplasm) (ALLtex)
   D-Allose [extracellular space] ⇌ D-Allose [periplasm]
   Genes: phoE [b0241] or ompF [b0929] or ompN [b1377] or ompC [b2215]

38. L-ascorbate transport via diffusion (extracellular to periplasm) (ASCBtex)
   L-Ascorbate [extracellular space] ⇌ L-Ascorbate [periplasm]
   Genes: phoE [b0241] or ompF [b0929] or ompN [b1377] or ompC [b2215]

39. L-asparagine transport via diffusion (extracellular to periplasm) (ASNtex)
   L-Asparagine [extracellular space] ⇌ L-Asparagine [periplasm]
   Genes: phoE [b0241] or ompF [b0929] or ompN [b1377] or ompC [b2215]

40. Arsenite transport via diffusion (extracellular to periplasm) (ASO3tex)
   Arsenite [extracellular space] ⇌ Arsenite [periplasm]
   Genes: phoE [b0241] or ompF [b0929] or ompN [b1377] or ompC [b2215]

41. AMP transport via diffusion (extracellular to periplasm) (AMPtex)
   AMP C10H12N5O7P [extracellular space] ⇌ AMP C10H12N5O7P [periplasm]
   Genes: phoE [b0241] or ompF [b0929] or ompN [b1377] or ompC [b2215]

42. GlcNAc-anhMurNAc transport via diffusion (extracellular to periplasm) (ANHGMtex)
   N-Acetyl-D-glucosamine(anhydrous)N-Acetylmuramic acid [extracellular space] ⇌ N-Acetyl-D-glucosamine(anhydrous)N-Acetylmuramic acid [periplasm]
   Genes: phoE [b0241] or ompF [b0929] or ompN [b1377] or ompC [b2215]

43. L-aspartate transport via diffusion (extracellular to periplasm) (ASPtex)
   L-Aspartate [extracellular space] ⇌ L-Aspartate [periplasm]
   Genes: phoE [b0241] or ompF [b0929] or ompN [b1377] or ompC [b2215]

44. Cadmium (Cd+2) transport via diffusion (extracellular to periplasm) (CD2tex)
   Cadmium [extracellular space] ⇌ Cadmium [periplasm]
   Genes: phoE [b0241] or ompF [b0929] or ompN [b1377] or ompC [b2215]

45. Beta-alanine transport via diffusion (extracellular to periplasm) (BALAtex)
   Beta-Alanine [extracellular space] ⇌ Beta-Alanine [periplasm]
   Genes: phoE [b0241] or ompF [b0929] or ompN [b1377] or ompC [b2215]

46. Biotin transport via diffusion (extracellular to periplasm) (BTNtex)
   Biotin [extracellular space] ⇌ Biotin [periplasm]
   Genes: phoE [b0241] or ompF [b0929] or ompN [b1377] or ompC [b2215]

47. Butanesulfonate transport via diffusion (extracellular to periplasm) (BUTSO3tex)
   Butanesulfonate [extracellular space] ⇌ Butanesulfonate [periplasm]
   Genes: phoE [b0241] or ompF [b0929] or ompN [b1377] or ompC [b2215]

48. L-Cysteinylglycine transport via diffusion (extracellular to periplasm) (CGLYtex)
   Cys Gly C5H10N2O3S [extracellular space] ⇌ Cys Gly C5H10N2O3S [periplasm]
   Genes: phoE [b0241] or ompF [b0929] or ompN [b1377] or ompC [b2215]

49. Choline transport via diffusion (extracellular to periplasm) (CHLtex)
   Choline C5H14NO [extracellular space] ⇌ Choline C5H14NO [periplasm]
   Genes: phoE [b0241] or ompF [b0929] or ompN [b1377] or ompC [b2215]

50. Butyrate transport via diffusion (extracellular to periplasm) (BUTtex)
   Butyrate (n-C4:0) [extracellular space] ⇌ Butyrate (n-C4:0) [periplasm]
   Genes: phoE [b0241] or ompF [b0929] or ompN [b1377] or ompC [b2215]

51. Calcium (Ca+2) transport via diffusion (extracellular to periplasm) (CA2tex), EC 3.6.3.8
   Calcium [extracellular space] ⇌ Calcium [periplasm]
   Genes: phoE [b0241] or ompF [b0929] or ompN [b1377] or ompC [b2215]

52. Chitobiose transport via diffusion (extracellular to periplasm) (CHTBStex)
   N,N'-diacetylchitobiose [extracellular space] ⇌ N,N'-diacetylchitobiose [periplasm]
   Genes: phoE [b0241] or ompF [b0929] or ompN [b1377] or ompC [b2215]

53. Citrate transport via diffusion (extracellular to periplasm) (CITtex)
   Citrate [extracellular space] ⇌ Citrate [periplasm]
   Genes: phoE [b0241] or ompF [b0929] or ompN [b1377] or ompC [b2215]

54. Chloride (Cl-1) transport via diffusion (extracellular to periplasm) (CLtex)
   Chloride [extracellular space] ⇌ Chloride [periplasm]
   Genes: phoE [b0241] or ompF [b0929] or ompN [b1377] or ompC [b2215]

55. CMP transport via diffusion (extracellular to periplasm) (CMPtex)
   CMP C9H12N3O8P [extracellular space] ⇌ CMP C9H12N3O8P [periplasm]
   Genes: phoE [b0241] or ompF [b0929] or ompN [b1377] or ompC [b2215]

56. Chloramphenicol transport via diffusion (extracellular to periplasm) (CMtex)
   Chloramphenicol [extracellular space] ⇌ Chloramphenicol [periplasm]
   Genes: phoE [b0241] or ompF [b0929] or ompN [b1377] or ompC [b2215]

57. CO2 transport via diffusion (extracellular to periplasm) (CO2tex)
   CO2 [extracellular space] ⇌ CO2 [periplasm]
   Genes: phoE [b0241] or ompF [b0929] or ompN [b1377] or ompC [b2215]

58. Cobalt (Co+2) transport via diffusion (extracellular to periplasm) (COBALT2tex)
   Co2+ [extracellular space] ⇌ Co2+ [periplasm]
   Genes: phoE [b0241] or ompF [b0929] or ompN [b1377] or ompC [b2215]

59. Cyanide transport via diffusion (extracellular to periplasm) (CYANtex)
   Hydrogen cyanide [extracellular space] ⇌ Hydrogen cyanide [periplasm]
   Genes: phoE [b0241] or ompF [b0929] or ompN [b1377] or ompC [b2215]

60. Cyanate transport via diffusion (extracellular to periplasm) (CYNTtex)
   Cyanate [extracellular space] ⇌ Cyanate [periplasm]
   Genes: phoE [b0241] or ompF [b0929] or ompN [b1377] or ompC [b2215]

61. D-cysteine transport via diffusion (extracellular to periplasm) (CYSDtex)
   D-Cysteine [extracellular space] ⇌ D-Cysteine [periplasm]
   Genes: phoE [b0241] or ompF [b0929] or ompN [b1377] or ompC [b2215]

62. L-cysteine transport via diffusion (extracellular to periplasm) (CYStex)
   L-Cysteine [extracellular space] ⇌ L-Cysteine [periplasm]
   Genes: phoE [b0241] or ompF [b0929] or ompN [b1377] or ompC [b2215]

63. D-carnitine transport via diffusion (extracellular to periplasm) (CRNDtex)
   D-Carnitine [extracellular space] ⇌ D-Carnitine [periplasm]
   Genes: phoE [b0241] or ompF [b0929] or ompN [b1377] or ompC [b2215]

64. L-carnitine transport via diffusion (extracellular to periplasm) (CRNtex)
   L-Carnitine [extracellular space] ⇌ L-Carnitine [periplasm]
   Genes: phoE [b0241] or ompF [b0929] or ompN [b1377] or ompC [b2215]

65. Cytidine transport via diffusion (extracellular to periplasm) (CYTDtex)
   Cytidine [extracellular space] ⇌ Cytidine [periplasm]
   Genes: phoE [b0241] or ompF [b0929] or ompN [b1377] or ompC [b2215]

66. Cytosine transport via diffusion (extracellular to periplasm) (CSNtex)
   Cytosine [extracellular space] ⇌ Cytosine [periplasm]
   Genes: phoE [b0241] or ompF [b0929] or ompN [b1377] or ompC [b2215]

67. D-lactate transport via diffusion (extracellular to periplasm) (D_LACtex)
   D-Lactate [extracellular space] ⇌ D-Lactate [periplasm]
   Genes: phoE [b0241] or ompF [b0929] or ompN [b1377] or ompC [b2215]

68. Copper (Cu+2) transport via diffusion (extracellular to periplasm) (CU2tex)
   Copper [extracellular space] ⇌ Copper [periplasm]
   Genes: phoE [b0241] or ompF [b0929] or ompN [b1377] or ompC [b2215]

69. Copper (Cu+1) transport via diffusion (extracellular to periplasm) (CUtex)
   Cu+ [extracellular space] ⇌ Cu+ [periplasm]
   Genes: phoE [b0241] or ompF [b0929] or ompN [b1377] or ompC [b2215]

70. D-Alanine transport via diffusion (extracellular to periplasm) (DALAtex)
   D-Alanine [extracellular space] ⇌ D-Alanine [periplasm]
   Genes: phoE [b0241] or ompF [b0929] or ompN [b1377] or ompC [b2215]

71. DAMP transport via diffusion (extracellular to periplasm) (DAMPtex)
   DAMP C10H12N5O6P [extracellular space] ⇌ DAMP C10H12N5O6P [periplasm]
   Genes: phoE [b0241] or ompF [b0929] or ompN [b1377] or ompC [b2215]

72. 2-dehydro-3-deoxy-D-gluconate transport via diffusion (extracellular to periplasm) (DDGLCNtex)
   2-Dehydro-3-deoxy-D-gluconate [extracellular space] ⇌ 2-Dehydro-3-deoxy-D-gluconate [periplasm]
   Genes: phoE [b0241] or ompF [b0929] or ompN [b1377] or ompC [b2215]

73. 1,5-Diaminopentane transport via diffusion (extracellular to periplasm) (DAPtex)
   1,5-Diaminopentane [extracellular space] ⇌ 1,5-Diaminopentane [periplasm]
   Genes: phoE [b0241] or ompF [b0929] or ompN [b1377] or ompC [b2215]

74. DGMP transport via diffusion (extracellular to periplasm) (DGMPtex)
   DGMP C10H12N5O7P [extracellular space] ⇌ DGMP C10H12N5O7P [periplasm]
   Genes: phoE [b0241] or ompF [b0929] or ompN [b1377] or ompC [b2215]

75. Deoxyguanosine transport via diffusion (extracellular to periplasm) (DGSNtex)
   Deoxyguanosine [extracellular space] ⇌ Deoxyguanosine [periplasm]
   Genes: phoE [b0241] or ompF [b0929] or ompN [b1377] or ompC [b2215]

76. Arbutin transport via diffusion (extracellular to periplasm) (ARBTtex)
   Arbutin C12H16O7 [extracellular space] → Arbutin C12H16O7 [periplasm]
   Genes: phoE [b0241] or ompF [b0929] or ompN [b1377] or ompC [b2215]

77. Decanoate transport via diffusion (extracellular to periplasm) (DCAtex)
   Decanoate (n-C10:0) [extracellular space] ⇌ Decanoate (n-C10:0) [periplasm]
   Genes: phoE [b0241] or ompF [b0929] or ompN [b1377] or ompC [b2215]

78. Dihydroxyacetone transport via diffusion (extracellular to periplasm) (DHAtex)
   Dihydroxyacetone [extracellular space] ⇌ Dihydroxyacetone [periplasm]
   Genes: phoE [b0241] or ompF [b0929] or ompN [b1377] or ompC [b2215]

79. DCMP transport via diffusion (extracellular to periplasm) (DCMPtex)
   DCMP C9H12N3O7P [extracellular space] ⇌ DCMP C9H12N3O7P [periplasm]
   Genes: phoE [b0241] or ompF [b0929] or ompN [b1377] or ompC [b2215]

80. L-arabinose transport via diffusion (extracellular to periplasm) (ARBtex)
   L-Arabinose [extracellular space] ⇌ L-Arabinose [periplasm]
   Genes: phoE [b0241] or ompF [b0929] or ompN [b1377] or ompC [b2215]

81. Dopamine transport via diffusion (extracellular to periplasm) (DOPAtex)
   Dopamine [extracellular space] ⇌ Dopamine [periplasm]
   Genes: phoE [b0241] or ompF [b0929] or ompN [b1377] or ompC [b2215]

82. Doxorubicin transport via diffusion (extracellular to periplasm) (DOXRBCNtex)
   Doxorubicin [extracellular space] ⇌ Doxorubicin [periplasm]
   Genes: phoE [b0241] or ompF [b0929] or ompN [b1377] or ompC [b2215]

83. D-serine transport via diffusion (extracellular to periplasm) (DSERtex)
   D-Serine [extracellular space] ⇌ D-Serine [periplasm]
   Genes: phoE [b0241] or ompF [b0929] or ompN [b1377] or ompC [b2215]

84. DIMP transport via diffusion (extracellular to periplasm) (DIMPtex)
   DIMP C10H12N4O7P [extracellular space] ⇌ DIMP C10H12N4O7P [periplasm]
   Genes: phoE [b0241] or ompF [b0929] or ompN [b1377] or ompC [b2215]

85. Deoxyinosine transport via diffusion (extracellular to periplasm) (DINStex)
   Deoxyinosine [extracellular space] ⇌ Deoxyinosine [periplasm]
   Genes: phoE [b0241] or ompF [b0929] or ompN [b1377] or ompC [b2215]

86. DTMP transport via diffusion (extracellular to periplasm) (DTMPtex)
   DTMP C10H13N2O8P [extracellular space] ⇌ DTMP C10H13N2O8P [periplasm]
   Genes: phoE [b0241] or ompF [b0929] or ompN [b1377] or ompC [b2215]

87. DUMP transport via diffusion (extracellular to periplasm) (DUMPtex)
   DUMP C9H11N2O8P [extracellular space] ⇌ DUMP C9H11N2O8P [periplasm]
   Genes: phoE [b0241] or ompF [b0929] or ompN [b1377] or ompC [b2215]

88. L-arginine transport via diffusion (extracellular to periplasm) (ARGtex)
   L-Arginine [extracellular space] ⇌ L-Arginine [periplasm]
   Genes: phoE [b0241] or ompF [b0929] or ompN [b1377] or ompC [b2215]

89. Dimethyl sulfoxide transport via diffusion (extracellular to periplasm) (DMSOtex)
   Dimethyl sulfoxide [extracellular space] ⇌ Dimethyl sulfoxide [periplasm]
   Genes: phoE [b0241] or ompF [b0929] or ompN [b1377] or ompC [b2215]

90. Dimethyl sulfide transport via diffusion (extracellular to periplasm) (DMStex)
   Dimethyl sulfide [extracellular space] ⇌ Dimethyl sulfide [periplasm]
   Genes: phoE [b0241] or ompF [b0929] or ompN [b1377] or ompC [b2215]

91. Ethanolamine transport via diffusion (extracellular) (ETHAtex)
   Ethanolamine [extracellular space] ⇌ Ethanolamine [periplasm]
   Genes: phoE [b0241] or ompF [b0929] or ompN [b1377] or ompC [b2215]

92. Ethanesulfonate transport via diffusion (extracellular to periplasm) (ETHSO3tex)
   Ethanesulfonate [extracellular space] ⇌ Ethanesulfonate [periplasm]
   Genes: phoE [b0241] or ompF [b0929] or ompN [b1377] or ompC [b2215]

93. Ethanol transport via diffusion (extracellular to periplasm) (ETOHtex)
   Ethanol [extracellular space] ⇌ Ethanol [periplasm]
   Genes: phoE [b0241] or ompF [b0929] or ompN [b1377] or ompC [b2215]

94. Fructose 6-phosphate transport via diffusion (extracellular to periplasm) (F6Ptex)
   D-Fructose 6-phosphate [extracellular space] ⇌ D-Fructose 6-phosphate [periplasm]
   Genes: phoE [b0241] or ompF [b0929] or ompN [b1377] or ompC [b2215]

95. Formate transport via diffusion (extracellular to periplasm) (FORtex)
   Formate [extracellular space] ⇌ Formate [periplasm]
   Genes: phoE [b0241] or ompF [b0929] or ompN [b1377] or ompC [b2215]

96. Fructoselysine transporter via diffusion (extracellular) (FRULYStex)
   Fructoselysine [extracellular space] ⇌ Fructoselysine [periplasm]
   Genes: phoE [b0241] or ompF [b0929] or ompN [b1377] or ompC [b2215]

97. D-fructuronate transport via diffusion (extracellular) (FRUURtex)
   D-Fructuronate [extracellular space] ⇌ D-Fructuronate [periplasm]
   Genes: phoE [b0241] or ompF [b0929] or ompN [b1377] or ompC [b2215]

98. D-fructose transport via diffusion (extracellular to periplasm) (FRUtex)
   D-Fructose [extracellular space] ⇌ D-Fructose [periplasm]
   Genes: phoE [b0241] or ompF [b0929] or ompN [b1377] or ompC [b2215]

99. L-fucose transport via diffusion (extracellular to periplasm) (FUCtex)
   L-Fucose [extracellular space] ⇌ L-Fucose [periplasm]
   Genes: phoE [b0241] or ompF [b0929] or ompN [b1377] or ompC [b2215]

100. Fumarate transport via diffusion (extracellular to periplasm) (FUMtex)
   Fumarate [extracellular space] ⇌ Fumarate [periplasm]
   Genes: phoE [b0241] or ompF [b0929] or ompN [b1377] or ompC [b2215]

101. Fusidic acid transport via diffusion (extracellular to periplasm) (FUSAtex)
   Fusidic acid [extracellular space] ⇌ Fusidic acid [periplasm]
   Genes: phoE [b0241] or ompF [b0929] or ompN [b1377] or ompC [b2215]

102. D-glucose 1-phosphate transport via diffusion (G1Ptex)
   D-Glucose 1-phosphate [extracellular space] ⇌ D-Glucose 1-phosphate [periplasm]
   Genes: phoE [b0241] or ompF [b0929] or ompN [b1377] or ompC [b2215]

103. Formaldehyde transport via diffusion (extracellular to periplasm) (FALDtex)
   Formaldehyde [extracellular space] ⇌ Formaldehyde [periplasm]
   Genes: phoE [b0241] or ompF [b0929] or ompN [b1377] or ompC [b2215]

104. Glycero-3-phosphocholine transport via diffusion (extracellular to periplasm) (G3PCtex)
   Sn-Glycero-3-phosphocholine [extracellular space] ⇌ Sn-Glycero-3-phosphocholine [periplasm]
   Genes: phoE [b0241] or ompF [b0929] or ompN [b1377] or ompC [b2215]

105. Glycero-3-phosphoethanolamine transport via diffusion (extracellular to periplasm) (G3PEtex)
   Sn-Glycero-3-phosphoethanolamine [extracellular space] ⇌ Sn-Glycero-3-phosphoethanolamine [periplasm]
   Genes: phoE [b0241] or ompF [b0929] or ompN [b1377] or ompC [b2215]

106. Glycerophoglycerol transport via diffusion (extracellular to periplasm) (G3PGtex)
   Glycerophosphoglycerol [extracellular space] ⇌ Glycerophosphoglycerol [periplasm]
   Genes: phoE [b0241] or ompF [b0929] or ompN [b1377] or ompC [b2215]

107. Glycero-3-phospho-1-inositol transport via diffusion (extracellular to periplasm) (G3PItex)
   Sn-Glycero-3-phospho-1-inositol [extracellular space] ⇌ Sn-Glycero-3-phospho-1-inositol [periplasm]
   Genes: phoE [b0241] or ompF [b0929] or ompN [b1377] or ompC [b2215]

108. Glycerophosphserine transport via diffusion (extracellular to periplasm) (G3PStex)
   Glycerophosphoserine [extracellular space] ⇌ Glycerophosphoserine [periplasm]
   Genes: phoE [b0241] or ompF [b0929] or ompN [b1377] or ompC [b2215]

109. Iron (II) transport via diffusion (extracellular to periplasm) (FE2tex)
   Fe2+ [extracellular space] ⇌ Fe2+ [periplasm]
   Genes: phoE [b0241] or ompF [b0929] or ompN [b1377] or ompC [b2215]

110. Glucose 6-phosphate transport via diffusion (extracellular to periplasm) (G6Ptex)
   D-Glucose 6-phosphate [extracellular space] ⇌ D-Glucose 6-phosphate [periplasm]
   Genes: phoE [b0241] or ompF [b0929] or ompN [b1377] or ompC [b2215]

111. D-galactose 1-phosphate transport via diffusion (extracellular to periplasm) (GAL1Ptex)
   Alpha-D-Galactose 1-phosphate [extracellular space] ⇌ Alpha-D-Galactose 1-phosphate [periplasm]
   Genes: phoE [b0241] or ompF [b0929] or ompN [b1377] or ompC [b2215]

112. Beta D-galactose transport via diffusion (extracellular to periplasm) (GALBDtex)
   Beta D-Galactose [extracellular space] ⇌ Beta D-Galactose [periplasm]
   Genes: phoE [b0241] or ompF [b0929] or ompN [b1377] or ompC [b2215]

113. D-gluconate transport via diffusion (extracellular to periplasm) (GLCNtex)
   D-Gluconate [extracellular space] ⇌ D-Gluconate [periplasm]
   Genes: phoE [b0241] or ompF [b0929] or ompN [b1377] or ompC [b2215]

114. L-galactonate transport via diffusion (extracellular to periplasm) (GALCTNLtex)
   L-Galactonate [extracellular space] ⇌ L-Galactonate [periplasm]
   Genes: phoE [b0241] or ompF [b0929] or ompN [b1377] or ompC [b2215]

115. D-galactonate transport via diffusion (extracellular to periplasm) (GALCTNtex)
   D-Galactonate [extracellular space] ⇌ D-Galactonate [periplasm]
   Genes: phoE [b0241] or ompF [b0929] or ompN [b1377] or ompC [b2215]

116. D-galactarte transport via diffusion (extracellular to periplasm) (GALCTtex)
   D-Galactarate [extracellular space] ⇌ D-Galactarate [periplasm]
   Genes: phoE [b0241] or ompF [b0929] or ompN [b1377] or ompC [b2215]

117. D-glucarate transport via diffusion (extracellular to periplasm) (GLCRtex)
   D-Glucarate [extracellular space] ⇌ D-Glucarate [periplasm]
   Genes: phoE [b0241] or ompF [b0929] or ompN [b1377] or ompC [b2215]

118. D-glucuronate 1-phosphate transport via diffusion (extracellular to periplasm) (GLCUR1Ptex)
   D-Glucuronate 1-phosphate [extracellular space] ⇌ D-Glucuronate 1-phosphate [periplasm]
   Genes: phoE [b0241] or ompF [b0929] or ompN [b1377] or ompC [b2215]

119. Galactitol transport via diffusion (extracellular to periplasm) (GALTtex)
   Galactitol [extracellular space] ⇌ Galactitol [periplasm]
   Genes: phoE [b0241] or ompF [b0929] or ompN [b1377] or ompC [b2215]

120. D-glucuronat transport via diffusion (extracellular to periplasm) (GLCURtex)
   D-Glucuronate [extracellular space] ⇌ D-Glucuronate [periplasm]
   Genes: phoE [b0241] or ompF [b0929] or ompN [b1377] or ompC [b2215]

121. D-galacturonate transport via diffusion (extracellular to periplasm) (GALURtex)
   D-Galacturonate [extracellular space] ⇌ D-Galacturonate [periplasm]
   Genes: phoE [b0241] or ompF [b0929] or ompN [b1377] or ompC [b2215]

122. Glucose transport via diffusion (extracellular to periplasm) (GLCtex_copy1)
   D-Glucose [extracellular space] ⇌ D-Glucose [periplasm]
   Genes: phoE [b0241] or ompF [b0929] or ompN [b1377] or ompC [b2215]

123. L-glutamine transport via diffusion (extracellular to periplasm) (GLNtex)
   L-Glutamine [extracellular space] ⇌ L-Glutamine [periplasm]
   Genes: phoE [b0241] or ompF [b0929] or ompN [b1377] or ompC [b2215]

124. D-galactose transport via diffusion (extracellular to periplasm) (GALtex)
   D-Galactose [extracellular space] ⇌ D-Galactose [periplasm]
   Genes: phoE [b0241] or ompF [b0929] or ompN [b1377] or ompC [b2215]

125. D-glucosamine 6-phosphate transport via diffusion (extracellular to periplasm) (GAMAN6Ptex)
   D-Glucosamine 6-phosphate [extracellular space] ⇌ D-Glucosamine 6-phosphate [periplasm]
   Genes: phoE [b0241] or ompF [b0929] or ompN [b1377] or ompC [b2215]

126. D-glucosamine transport via diffusion (extracellular to periplasm) (GAMtex)
   D-Glucosamine [extracellular space] ⇌ D-Glucosamine [periplasm]
   Genes: phoE [b0241] or ompF [b0929] or ompN [b1377] or ompC [b2215]

127. Gamma-butyrobetaine transport via diffusion (extracellular to periplasm) (GBBTNtex)
   Gamma-butyrobetaine [extracellular space] ⇌ Gamma-butyrobetaine [periplasm]
   Genes: phoE [b0241] or ompF [b0929] or ompN [b1377] or ompC [b2215]

128. L-glutamate transport via diffusion (extracellular to periplasm) (GLUtex)
   L-Glutamate [extracellular space] ⇌ L-Glutamate [periplasm]
   Genes: phoE [b0241] or ompF [b0929] or ompN [b1377] or ompC [b2215]

129. Glyceraldehyde transport via diffusion (extracellular to periplasm) (GLYALDtex)
   D-Glyceraldehyde [extracellular space] ⇌ D-Glyceraldehyde [periplasm]
   Genes: phoE [b0241] or ompF [b0929] or ompN [b1377] or ompC [b2215]

130. GDP transport via diffusion (extracellular to periplasm) (GDPtex)
   GDP C10H12N5O11P2 [extracellular space] ⇌ GDP C10H12N5O11P2 [periplasm]
   Genes: phoE [b0241] or ompF [b0929] or ompN [b1377] or ompC [b2215]

131. Iron (III) transport via diffusion (extracellular to periplasm) (FE3tex)
   Iron (Fe3+) [extracellular space] ⇌ Iron (Fe3+) [periplasm]
   Genes: phoE [b0241] or ompF [b0929] or ompN [b1377] or ompC [b2215]

132. Glycine betaine transport via diffusion (extracellular to periplasm) (GLYBtex)
   Glycine betaine [extracellular space] ⇌ Glycine betaine [periplasm]
   Genes: phoE [b0241] or ompF [b0929] or ompN [b1377] or ompC [b2215]

133. Glycerol-2-phosphate transport via diffusion (extracellular to periplasm) (GLYC2Ptex)
   Glycerol 2-phosphate [extracellular space] ⇌ Glycerol 2-phosphate [periplasm]
   Genes: phoE [b0241] or ompF [b0929] or ompN [b1377] or ompC [b2215]